A KEGG organism pathway
Organism: Rhodospirillum rubrum F11 (Prokaryotes > Bacteria > Alphaproteobacteria > Rhodospirillum)
The steps and any description are KEGG's general ones. This genome's genes are matched to them by orthology.

## Interactions and regulation (reference wiring, genes placed by orthology)
- F11_00005 [dnaA] induces expression of F11_08535 [gcrA] and F11_02100 [dnaB].
- F11_08535 [gcrA] induces expression of F11_02695 [ctrA].
- F11_08535 [gcrA] represses expression of F11_02100 [dnaB].
- F11_02695 [ctrA] induces expression of F11_16415 [divK], F11_04875 [ftsQ], F11_04865 [ftsZ], F11_04870 [ftsA], F11_04900 [ftsW], murG and F11_16440 [ccrM].
- F11_16415 [divK] inhibits F11_14465 [cckA].
- F11_14465 [cckA] activates F11_02670 [chpT] by phosphorylation.
- F11_02670 [chpT] activates F11_02695 [ctrA] by phosphorylation.
- F11_08005 [lon] inhibits F11_16440 [ccrM].
- The complex of F11_07995 [clpP] + clpX inhibits F11_02695 [ctrA].

## Genes
- F11_08005: ATP-dependent Lon protease [K01338; EC 3.4.21.53]
- F11_07995: ATP-dependent Clp protease proteolytic subunit ClpP [K01358; EC 3.4.21.92]
- F11_00005: chromosomal replication initiation protein [K02313]
- F11_02100: replicative DNA helicase [K02314; EC 5.6.2.3]
- murG (F11_04895): undecaprenyldiphospho-muramoylpentapeptide beta-N-acetylglucosaminyltransferase [K02563; EC 2.4.1.227]
- F11_04865: cell division protein FtsZ [K03531]
- clpX (F11_08000): ATP-dependent protease ATP-binding subunit ClpX [K03544]
- F11_04900: cell cycle protein [K03588; EC 2.4.99.28]
- F11_04875: cell division protein FtsQ [K03589]
- F11_04870: cell division protein FtsA [K03590]
- F11_16415: response regulator receiver protein [K11443]
- F11_08220: peptidase RseP [K11749; EC 3.4.24.-]
- F11_16440: DNA methylase N-4/N-6 [K13581; EC 2.1.1.72]
- F11_08535: GcrA cell cycle regulator [K13583]
- F11_02695: two component transcriptional regulator / cell cycle transcriptional regulator CtrA [K13584]
- F11_14465: multi-sensor hybrid histidine kinase / cell cycle control histidine kinase CckA [K13587; EC 2.7.13.3]
- F11_02670: hypothetical protein [K13588]

This pathway is Cell cycle - Caulobacter - Rhodospirillum rubrum F11.
KEGG pathway rrf04112
Class: Cellular Processes > Cell growth and death
